A KEGG organism pathway
Organism: Marinobacter nauticus VT8 (Prokaryotes > Bacteria > other Gammaproteobacteria > Marinobacter)
Derived from the reference map by orthology, which does not show that the pathway is active here.

## Reaction sequence 1
Step 1: D-Fructose 6-phosphate + D-Glyceraldehyde 3-phosphate <=> D-Erythrose 4-phosphate + D-Xylulose 5-phosphate (R01067, EC 2.2.1.1). Catalysed by transketolase: Maqu_3040.
Step 2: D-Erythrose 4-phosphate + D-Fructose 6-phosphate <=> Sedoheptulose 7-phosphate + D-Glyceraldehyde 3-phosphate. Sedoheptulose 7-phosphate + D-Glyceraldehyde 3-phosphate <=> D-Erythrose 4-phosphate + D-Fructose 6-phosphate (R08575, EC 2.2.1.2). Catalysed by transaldolase: Maqu_1919.
Step 3: Sedoheptulose 7-phosphate + D-Glyceraldehyde 3-phosphate <=> D-Ribose 5-phosphate + D-Xylulose 5-phosphate (R01641, EC 2.2.1.1). Catalysed by transketolase: Maqu_3040.
Step 4: D-Xylulose 5-phosphate <=> D-Ribulose 5-phosphate. D-Ribulose 5-phosphate <=> D-Xylulose 5-phosphate (R01529, EC 5.1.3.1). Catalysed by ribulose-phosphate 3-epimerase: Maqu_3515.
Step 5: D-Ribulose 5-phosphate <=> D-Ribose 5-phosphate. D-Ribose 5-phosphate <=> D-Ribulose 5-phosphate (R01056, EC 5.3.1.6). Catalysed by ribose 5-phosphate isomerase A: Maqu_3437.

## Reaction sequence 2
Step 1: beta-D-Glucose 6-phosphate => D-Glucono-1,5-lactone 6-phosphate. beta-D-Glucose 6-phosphate + NADP+ <=> D-Glucono-1,5-lactone 6-phosphate + NADPH + H+ (R02736, EC 1.1.1.363, 1.1.1.49). Catalysed by glucose-6-phosphate 1-dehydrogenase: Maqu_1834.
Step 2: D-Glucono-1,5-lactone 6-phosphate => 6-Phospho-D-gluconate. D-Glucono-1,5-lactone 6-phosphate + H2O <=> 6-Phospho-D-gluconate (R02035, EC 3.1.1.31). Catalysed by 6-phosphogluconolactonase: Maqu_1833.
Step 3: 6-Phospho-D-gluconate => 2-Dehydro-3-deoxy-6-phospho-D-gluconate. 6-Phospho-D-gluconate <=> 2-Dehydro-3-deoxy-6-phospho-D-gluconate + H2O (R02036, EC 4.2.1.12). Catalysed by phosphogluconate dehydratase: Maqu_1830.
Step 4: 2-Dehydro-3-deoxy-6-phospho-D-gluconate <=> D-Glyceraldehyde 3-phosphate + Pyruvate (R05605, EC 4.1.2.14). Catalysed by 2-dehydro-3-deoxyphosphogluconate aldolase / (4S)-4-hydroxy-2-oxoglutarate aldolase: Maqu_1832.

## Reaction sequence 3 (genes listed for only part of it)
Step 1: beta-D-Glucose 6-phosphate => D-Glucono-1,5-lactone 6-phosphate. Reaction R02736 (Maqu_1834), as in step 1 of reaction sequence 2. Alternatively: beta-D-Glucose 6-phosphate + NAD+ <=> D-Glucono-1,5-lactone 6-phosphate + NADH + H+ (R10907, EC 1.1.1.363). Catalysed by glucose-6-phosphate 1-dehydrogenase: Maqu_1834.
Step 2: D-Glucono-1,5-lactone 6-phosphate => 6-Phospho-D-gluconate. Reaction R02035 (Maqu_1833), as in step 2 of reaction sequence 2.
Step 3: 6-Phospho-D-gluconate => D-Ribulose 5-phosphate. Reaction R01528 or R10221. No gene is listed for this step.
Step 4: D-Ribulose 5-phosphate <=> D-Xylulose 5-phosphate. Reaction R01529 (Maqu_3515), as in step 4 of reaction sequence 1.
Step 5: From the product of step 3: D-Ribulose 5-phosphate <=> D-Ribose 5-phosphate. Reaction R01056 (Maqu_3437), as in step 5 of reaction sequence 1.
Step 6: D-Ribose 5-phosphate + D-Xylulose 5-phosphate <=> Sedoheptulose 7-phosphate + D-Glyceraldehyde 3-phosphate. Reaction R01641 (Maqu_3040), as in step 3 of reaction sequence 1.
Step 7: Sedoheptulose 7-phosphate + D-Glyceraldehyde 3-phosphate <=> D-Erythrose 4-phosphate + D-Fructose 6-phosphate. Reaction R08575 (Maqu_1919), as in step 2 of reaction sequence 1.
Step 8: D-Erythrose 4-phosphate + D-Xylulose 5-phosphate <=> D-Fructose 6-phosphate + D-Glyceraldehyde 3-phosphate. Reaction R01067 (Maqu_3040), as in step 1 of reaction sequence 1.
Step 9: D-Fructose 6-phosphate <=> alpha-D-Glucose 6-phosphate. alpha-D-Glucose 6-phosphate <=> D-Fructose 6-phosphate (R13199, EC 5.3.1.9). Catalysed by glucose-6-phosphate isomerase: Maqu_0665.
Step 10: alpha-D-Glucose 6-phosphate <=> beta-D-Glucose 6-phosphate (R02739, EC 5.3.1.9). Catalysed by glucose-6-phosphate isomerase: Maqu_0665.

## Reaction sequence 4 (genes listed for only part of it)
Step 1: D-Ribulose 5-phosphate + Formaldehyde <=> D-arabino-Hex-3-ulose 6-phosphate. Reaction R05338. No gene is listed for this step.
Step 2: D-arabino-Hex-3-ulose 6-phosphate <=> D-Fructose 6-phosphate. Reaction R05339. No gene is listed for this step.
Step 3: D-Fructose 6-phosphate => D-Fructose 1,6-bisphosphate. ATP + D-Fructose 6-phosphate <=> ADP + D-Fructose 1,6-bisphosphate (R00756, EC 2.7.1.11). Catalysed by ATP-dependent phosphofructokinase / diphosphate-dependent phosphofructokinase: Maqu_2402.
Step 4: D-Fructose 1,6-bisphosphate <=> D-Glyceraldehyde 3-phosphate. D-Fructose 1,6-bisphosphate <=> Glycerone phosphate + D-Glyceraldehyde 3-phosphate (R01068, EC 4.1.2.13). Catalysed by fructose-bisphosphate aldolase, class I: Maqu_1058; fructose-bisphosphate aldolase, class II: Maqu_3037.

## Further reactions
  D-Ribose 5-phosphate <=> 5-Phospho-alpha-D-ribose 1-diphosphate. ATP + D-Ribose 5-phosphate <=> AMP + 5-Phospho-alpha-D-ribose 1-diphosphate (R01049, EC 2.7.6.1). Catalysed by ribose-phosphate pyrophosphokinase: Maqu_2365.
  D-Fructose 6-phosphate <=> D-Fructose 1,6-bisphosphate. Diphosphate + D-Fructose 6-phosphate <=> Orthophosphate + D-Fructose 1,6-bisphosphate (R00764, EC 2.7.1.90). Catalysed by ATP-dependent phosphofructokinase / diphosphate-dependent phosphofructokinase: Maqu_2402.
  alpha-D-Glucose 6-phosphate <=> beta-D-Fructose 6-phosphate (R02740, EC 5.3.1.9). Catalysed by glucose-6-phosphate isomerase: Maqu_0665.
  alpha-D-Ribose 1-phosphate <=> D-Ribose 5-phosphate (R01057, EC 5.4.2.2). Catalysed by phosphomannomutase / phosphoglucomutase: Maqu_3561.
  D-Ribose 1,5-bisphosphate => 5-Phospho-alpha-D-ribose 1-diphosphate. D-Ribose 1,5-bisphosphate + ATP <=> 5-Phospho-alpha-D-ribose 1-diphosphate + ADP (R06836, EC 2.7.4.23). Catalysed by ribose 1,5-bisphosphokinase: Maqu_0224, Maqu_2296, Maqu_4044, Maqu_4142.

This pathway is Pentose phosphate pathway - Marinobacter nauticus VT8.
KEGG pathway maq00030
Class: Metabolism > Carbohydrate metabolism

The pentose phosphate pathway is a process of glucose turnover that produces NADPH as reducing equivalents and pentoses as essential parts of nucleotides. There are two different phases in the pathway. One is irreversible oxidative phase in which glucose-6P is converted to ribulose-5P by oxidative decarboxylation, and NADPH is generated. The other is reversible non-oxidative phase in which phosphorylated sugars are interconverted to generate xylulose-5P, ribulose-5P, and ribose-5P. Phosphoribosyl pyrophosphate (PRPP) formed from ribose-5P is an activated compound used in the biosynthesis of histidine and purine/pyrimidine nucleotides. This pathway map also shows the Entner-Doudoroff pathway where 6-P-gluconate is dehydrated and then cleaved into pyruvate and glyceraldehyde-3P.

## Modules complete in this genome
  PRPP biosynthesis, ribose-5P => PRPP (M00005)
  Pentose phosphate pathway, non-oxidative phase, fructose-6P => ribose-5P (M00007)
  Entner-Doudoroff pathway, glucose-6P => glyceraldehyde-3P + pyruvate (M00008)
